One subsystem of AGORA2 Actinobacillus pleuropneumoniae serovar 2 str S1536, a genome-scale metabolic model of Actinobacillus pleuropneumoniae serovar 2 str S1536, version 2.01: 7 reactions and 11 genes.

1. 8-amino-7-oxononanoate synthase, EC 2.3.1.47
   L-alanine + H+ + Pimeloyl-CoA <-> 8-Amino-7-oxononanoate + CO2 + CoA  (cytosol)
   Genes: WP_005601277.1 or APPSER2_RS04440

2. adenosylmethionine-8-amino-7-oxononanoate transaminase, EC 2.6.1.62
   8-Amino-7-oxononanoate + S-Adenosyl-L-methionine <-> S-Adenosyl-4-methylthio-2-oxobutanoate + 7,8-Diaminononanoate  (cytosol)
   Genes: APPSER2_RS04445

3. dethiobiotin synthase, EC 6.3.3.3
   ATP + CO2 + 7,8-Diaminononanoate -> ADP + Dethiobiotin + 3 H+ + phosphate  (cytosol)
   Genes: APPSER2_RS04425 or APPSER2_RS02795

4. Biotin synthase, EC 2.8.1.6
   S-Adenosyl-L-methionine + Dethiobiotin + Sulfur -> Biotin + 5-Deoxyadenosine + H+ + L-methionine  (cytosol)
   Genes: APPSER2_RS00465

5. Biotin-amide amidohydrolase
   Biotin amide + H2O <-> Biotin + Ammonium  (cytosol)
   Genes: argE or APPSER2_RS05250

6. biotin-carboxyl-carrier-protein:carbon-dioxide ligase (ADP-forming)
   Holocarboxylase (biotin covalent bound to Lys residue of apoC) + ATP + Bicarbonate -> ADP + Carboxybiotin-carboxyl-carrier protein + H+ + phosphate  (cytosol)
   Genes: (APPSER2_RS09410 and unknown gene and APPSER2_RS09405 and unknown gene) or WP_005600817.1

7. Biotinidase (Biotin), EC 3.5.1.12
   Biocytin + H2O -> Biotin + L-lysine  (cytosol)
   Genes: argE or APPSER2_RS05250

Subsystem: Biotin metabolism